Pathway: Bacterial secretion system - Bradyrhizobium sp. CCGE-LA001
KEGG pathway brc03070
Organism: Bradyrhizobium sp. CCGE-LA001 (Prokaryotes > Bacteria > Alphaproteobacteria > Bradyrhizobium)
The steps and any description are KEGG's general ones. This genome's genes are matched to them by orthology.
Only part of this genome's gene assignments is listed here.
Class: Environmental Information Processing > Membrane transport

Gram-negative bacteria secrete a wide range of proteins whose functions include biogenesis of organelles, such as pilli and flagella, nutrient acquisition, virulence, and efflux of drugs and other toxins. Six distinct secretion systems have been shown to mediate protein export through the inner and outer membranes of Gram-negative bacteria. These pathways are highly conserved throughout the Gram-negative bacterial species. In Gram-positive bacteria, secreted proteins are commonly translocated across the single membrane by the Sec pathway or the two-arginine (Tat) pathway.

Genes
- BCCGELA001_02830: preprotein translocase subunit SecA [K03070; EC 7.4.2.8]
- BCCGELA001_00945: preprotein translocase subunit SecB [K03071]
- BCCGELA001_22765: preprotein translocase subunit SecE [K03073]
- BCCGELA001_20385: preprotein translocase subunit SecG [K03075]
- BCCGELA001_22585: preprotein translocase subunit SecY [K03076]
- BCCGELA001_01790: RNA-binding protein [K03106; EC 3.6.5.4]
- BCCGELA001_01835: signal recognition particle-docking protein FtsY [K03110]
- BCCGELA001_20110: preprotein translocase subunit YajC [K03210]
- BCCGELA001_03845: membrane protein insertase YidC [K03217]
